One subsystem of AGORA2 Mycobacterium abscessus 5S 0708, a genome-scale metabolic model of Mycobacterium abscessus 5S 0708, version 2.01: 7 reactions and 6 genes.
Reactions are grouped by the subsystem they have in other AGORA2 strains.

1. Cytidine Deaminase, EC 3.5.4.5
   Cytidine + H2O + H+ → Ammonium + Uridine  (cytoplasm)
   Genes: HJ89_RS11250

2. Deoxycytidine Deaminase, EC 3.5.4.5
   Deoxycytidine + H2O + H+ → Deoxyuridine + Ammonium  (cytoplasm)
   Genes: HJ89_RS11250

3. Dihydropyrimidinase (5, 6-Dihydrouracil), EC 3.5.2.2
   5,6-dihydrouracil + H2O → N-carbamoyl-beta-alaninate + H+  (cytoplasm)
   Genes: HJ89_RS02980

4. Dihydropyrimidinase (Dihydrothymine), EC 3.5.2.2
   5,6-dihydrothymine + H2O → 3-Ureidoisobutyrate + H+  (cytoplasm)
   Genes: HJ89_RS02980

5. DUTP Diphosphatase, EC 3.6.1.-, 3.6.1.23, 3.6.1.9
   dUTP + H2O → dUMP + H+ + Diphosphate  (cytoplasm)
   Genes: HJ89_RS00610

6. Thymidine Phosphorylase, EC 2.4.2.2, 2.4.2.4
   phosphate + Thymidine ⇌ 2-Deoxy-D-ribose 1-phosphate + Thymine  (cytoplasm)
   Genes: HJ89_RS11255

7. P1,P4-Bis(5-nucleosyl)-tetraphosphate nucleotidohydrolase, EC 3.6.1.17
   H2O + P1,P4-Bis(5-uridyl) tetraphosphate; UppppU ⇌ 2 H+ + UMP + UTP  (cytoplasm)
   Genes: HJ89_RS03730 or HJ89_RS21315

Genes: HJ89_RS11250, HJ89_RS02980, HJ89_RS00610, HJ89_RS11255, HJ89_RS03730, HJ89_RS21315

Subsystem: Pyrimidine catabolism